Triacylglycerol Degradation TG(20:0/18:2(9Z,12Z)/20:0) (SMP0013528, PW014392)

Organism: Arabidopsis thaliana
Category: Metabolite Pathway / Metabolic

Reactions:
1. Water + TG(20:0/18:2(9Z,12Z)/20:0) => Arachidic acid + Hydrogen Ion + DG(20:0/18:2(9Z,12Z)/0:0); catalyst: triacylglycerol lipase (SDP1); EC 3.1.1.3
2. Water + DG(20:0/18:2(9Z,12Z)/0:0) => Arachidic acid + Hydrogen Ion + MG(0:0/18:2(9Z,12Z)/0:0); catalyst: diglyceride lipase (?); EC 3.1.1.34/3.1.1.79
3. MG(0:0/18:2(9Z,12Z)/0:0) => MG(18:2(9Z,12Z)/0:0/0:0); spontaneous
4. Water + MG(18:2(9Z,12Z)/0:0/0:0) => Glycerol + Linoleic acid + Hydrogen Ion; catalyst: acylhydrolase (DSEL); EC 3.1.1.23
5. Glycerol + Adenosine triphosphate <=> Adenosine diphosphate + Hydrogen Ion + Glycerol 3-phosphate; catalyst: glycerol kinase (NHO1); EC 2.7.1.30
6. Transport: Glycerol 3-phosphate [Cytosol] => Glycerol 3-phosphate [Mitochondrial Inner Membrane]; transporter: glycerol 3-phosphate transporter (?)
7. Glycerol 3-phosphate + an electron-transfer quinone => Glycerone phosphate + electron-transfer quinol; catalyst: glycerol-3-phosphate dehydrogenase (SDP6); EC 1.1.5.3

Linked pathways:
diacylglycerol and triacylglycerol biosynthesis via TG(20:0/18:2(9Z,12Z)/20:0)

Proteins:
glycerol kinase (NHO1, Q9M8L4); acylhydrolase (DSEL, O49523); glycerol 3-phosphate transporter (?, Z0Z000); glycerol-3-phosphate dehydrogenase (SDP6, Q9SS48); diglyceride lipase (?, Z0Z000); triacylglycerol lipase (SDP1, Q9LZA6)

Metabolites:
Adenosine diphosphate; Adenosine triphosphate; Arachidic acid; DG(20:0/18:2(9Z,12Z)/0:0); Glycerol; Glycerol 3-phosphate; Glycerone phosphate; Hydrogen Ion; Linoleic acid; MG(0:0/18:2(9Z,12Z)/0:0); MG(18:2(9Z,12Z)/0:0/0:0); TG(20:0/18:2(9Z,12Z)/20:0); Water; an electron-transfer quinone; electron-transfer quinol

Description:
In higher plants, the primary seed storage reserve is triacylglycerol rather than carbohydrates. Thus, triacylglycerol degradation is an important pathway from which plants obtain energy for growth. First, triacylglycerol lipase, an enzyme localized to the oil body (storage vacuole) membrane, catalyzes the conversion of a triglyceride into a 1,2-diglyceride. Second, the predicted enzyme diglyceride lipase (coloured orange in the image) is theorized to catalyze the conversion of a 1,2-diglyceride iinto a 2-acylglycerol. Third, a 2-acylglycerol is spontaneously converted into a 1-monoglyceride. Fourth, acylhydrolase catalyzes the conversion of a 1-monoglyceride into glycerol. Fifth, glycerol kinase catalyzes the conversion of glycerol into glycerol 3-phosphate. Sixth, glycerol-3-phosphate dehydrogenase (coloured dark green in the image), localized to the mitochondrial inner membrane, catalyzes the conversion of glycerol 3-phosphate into glycerone phosphate.

References:
PMID 22303259, PMID 21477884, PMID 14756771, PMID 12586344, PMID 11130712, PMID 27862469, PMID 11130713